A KEGG organism pathway
Organism: Dyadobacter fanqingshengii (Prokaryotes > Bacteria > Bacteroidota > Dyadobacter) (part 7 of 7)
Genes are placed on KEGG's reference pathway by orthology. The organism may not use every step.

## Further reactions
- Melibiose <=> D-Glucose. Melibiose + H2O <=> D-Galactose + D-Glucose (R01101, EC 3.2.1.22). Catalysed by alpha-galactosidase: NFI81_02945.
- D-Gal alpha 1->6D-Gal alpha 1->6D-Glucose <=> D-Galactose. D-Gal alpha 1->6D-Gal alpha 1->6D-Glucose + H2O <=> D-Galactose + Melibiose (R05549, EC 3.2.1.22). Catalysed by alpha-galactosidase: NFI81_02945.
- Raffinose <=> Stachyose. Stachyose + H2O <=> Raffinose + D-Galactose (R03634, EC 3.2.1.22). Catalysed by alpha-galactosidase: NFI81_02945.
- sn-Glycerol 3-phosphate <=> Glycerone phosphate. sn-Glycerol 3-phosphate + NAD+ <=> Glycerone phosphate + NADH + H+ (R00842, EC 1.1.1.94). Catalysed by glycerol-3-phosphate dehydrogenase (NAD(P)+): NFI81_24180.
- sn-Glycerol 3-phosphate <=> Glycerone phosphate. sn-Glycerol 3-phosphate + NADP+ <=> Glycerone phosphate + NADPH + H+ (R00844, EC 1.1.1.94). Catalysed by glycerol-3-phosphate dehydrogenase (NAD(P)+): NFI81_24180.
- sn-Glycerol 3-phosphate <=> Glycerol. ATP + Glycerol <=> ADP + sn-Glycerol 3-phosphate (R00847, EC 2.7.1.30). Catalysed by glycerol kinase: glpK (NFI81_08075), glpK (NFI81_19130).
- sn-Glycerol 3-phosphate <=> Glycerone phosphate. sn-Glycerol 3-phosphate + FAD <=> Glycerone phosphate + FADH2 (R00848, EC 1.1.5.3). Catalysed by glycerol-3-phosphate dehydrogenase: NFI81_02390.
- sn-Glycerol 3-phosphate <=> 1-Acyl-sn-glycerol 3-phosphate. Acyl phosphate + sn-Glycerol 3-phosphate <=> 1-Acyl-sn-glycerol 3-phosphate + Orthophosphate (R12241, EC 2.3.1.275). Catalysed by acyl phosphate:glycerol-3-phosphate acyltransferase: plsY (NFI81_19960).
- 1,2-Diacyl-sn-glycerol <=> Phosphatidate. ATP + 1,2-Diacyl-sn-glycerol <=> ADP + Phosphatidate (R02240, EC 2.7.1.107). Catalysed by diacylglycerol kinase (ATP): NFI81_13900.
- N-Acetyl-D-glucosamine 6-phosphate <=> D-Glucosamine 6-phosphate. N-Acetyl-D-glucosamine 6-phosphate + H2O <=> D-Glucosamine 6-phosphate + Acetate (R02059, EC 3.5.1.25). Catalysed by N-acetylglucosamine-6-phosphate deacetylase: nagA (NFI81_15895), nagA (NFI81_24580).
- N-Acetyl-D-glucosamine 6-phosphate <=> N-Acetylmuramic acid 6-phosphate. (R)-Lactate + N-Acetyl-D-glucosamine 6-phosphate <=> N-Acetylmuramic acid 6-phosphate + H2O (R08555, EC 4.2.1.126). Catalysed by N-acetylmuramic acid 6-phosphate etherase: murQ (NFI81_20175).
- 1-Aminocyclopropane-1-carboxylate <=> 2-Oxobutanoate. 1-Aminocyclopropane-1-carboxylate + H2O <=> 2-Oxobutanoate + Ammonia (R00997, EC 3.5.99.7). Catalysed by 1-aminocyclopropane-1-carboxylate deaminase: NFI81_25635.
- Phytic acid <=> D-myo-Inositol 1,2,4,5,6-pentakisphosphate. Phytic acid + H2O <=> D-myo-Inositol 1,2,4,5,6-pentakisphosphate + Orthophosphate (R03371, EC 3.1.3.8). Catalysed by 3-phytase: NFI81_04250.
- Lactosylceramide <=> Globotriaosylceramide. H2O + Globotriaosylceramide <=> D-Galactose + Lactosylceramide (R05961, EC 3.2.1.22). Catalysed by alpha-galactosidase: NFI81_02945.
- Globotriaosylceramide <=> Globoside. H2O + Globoside <=> N-Acetyl-D-galactosamine + Globotriaosylceramide (R05963, EC 3.2.1.52). Catalysed by hexosaminidase: NFI81_03680, NFI81_16680.
- GM3 <=> GM2. GM2 + H2O <=> GM3 + N-Acetyl-D-galactosamine (R06004, EC 3.2.1.52). Catalysed by hexosaminidase: NFI81_03680, NFI81_16680.
- 5-Dehydro-4-deoxy-D-glucuronate <=> (4S)-4,6-Dihydroxy-2,5-dioxohexanoate (R04383, EC 5.3.1.17). Catalysed by 4-deoxy-L-threo-5-hexosulose-uronate ketol-isomerase: kduI (NFI81_24300).
- 4-Deoxy-L-threo-hex-4-enopyranuronate <=> 5-Dehydro-4-deoxy-D-glucuronate (R13196, EC 4.2.99.25). Catalysed by unsaturated pyranuronate lyase: NFI81_12180, NFI81_24295.
- D-Glucose 6-phosphate <=> D-Glucose. ATP + D-Glucose <=> ADP + D-Glucose 6-phosphate (R00299, EC 2.7.1.2). Catalysed by glucokinase: NFI81_03335, NFI81_18870.
- D-Glucose 6-phosphate <=> D-Fructose 6-phosphate (R00771, EC 5.3.1.9). Catalysed by glucose-6-phosphate isomerase: pgi.
- D-Ornithine <=> 5-Amino-2-oxopentanoic acid. D-Ornithine + 2-Oxo acid <=> 5-Amino-2-oxopentanoic acid + D-Amino acid (R02459, EC 2.6.1.21). Catalysed by D-alanine transaminase: NFI81_20605.
- Lactosylceramide <=> Glucosylceramide. Lactosylceramide + H2O <=> Glucosylceramide + D-Galactose (R03355, EC 3.2.1.23). Catalysed by beta-galactosidase: NFI81_17750.
- Lactosylceramide sulfate <=> Gangliotriaosylceramide-II3 sulfate. Gangliotriaosylceramide-II3 sulfate + H2O <=> Lactosylceramide sulfate + N-Acetyl-D-galactosamine (R12963, EC 3.2.1.52). Catalysed by hexosaminidase: NFI81_03680, NFI81_16680.
- Glutathione <=> Cys-Gly. Glutathione + H2O <=> Cys-Gly + L-Glutamate (R00494, EC 3.4.19.13). Catalysed by gamma-glutamyltranspeptidase / glutathione hydrolase: NFI81_11595, ggt (NFI81_18970).
- Cys-Gly <=> Glycine + L-Cysteine. Cys-Gly + H2O <=> L-Cysteine + Glycine (R00899, EC 3.4.11.1, 3.4.11.2). Catalysed by leucyl aminopeptidase: NFI81_24255; aminopeptidase N: NFI81_02595, NFI81_13950.
- Glutathione <=> (5-L-Glutamyl)-L-amino acid. Glutathione + L-Amino acid <=> Cys-Gly + (5-L-Glutamyl)-L-amino acid (R01262, EC 2.3.2.2). Catalysed by gamma-glutamyltranspeptidase / glutathione hydrolase: NFI81_11595, ggt.
- R-S-Glutathione <=> R-S-Cysteinylglycine. R-S-Glutathione + H2O <=> R-S-Cysteinylglycine + L-Glutamate (R03916, EC 2.3.2.2). Catalysed by gamma-glutamyltranspeptidase / glutathione hydrolase: NFI81_11595, ggt.
- R-S-Cysteinylglycine <=> S-Substituted L-cysteine. R-S-Cysteinylglycine + H2O <=> S-Substituted L-cysteine + Glycine (R04951, EC 3.4.11.1, 3.4.11.2). Catalysed by leucyl aminopeptidase: NFI81_24255; aminopeptidase N: NFI81_02595, NFI81_13950.
- Glutathione disulfide <=> Glutathione. Hydrogen peroxide + 2 Glutathione <=> Glutathione disulfide + 2 H2O (R00274, EC 1.11.1.9). Catalysed by glutathione peroxidase: NFI81_25095.
- L-Fucono-1,5-lactone <=> L-Fuconate. L-Fucono-1,5-lactone + H2O <=> L-Fuconate (R10689, EC 3.1.1.120). Catalysed by L-fucono-1,5-lactonase: NFI81_25925.
- Nitroalkane <=> Nitrite. Ethylnitronate + Oxygen + Reduced FMN <=> Acetaldehyde + Nitrite + FMN + H2O (R00025, EC 1.13.12.16). Catalysed by nitronate monooxygenase: NFI81_04640.
- Peptide <=> L-Proline. Peptide + H2O <=> L-Proline + Peptide (R00135, EC 3.4.11.5). Catalysed by proline iminopeptidase: NFI81_03035, NFI81_12035.
- 4-Hydroxy-2-oxoglutarate <=> Glyoxylate. 4-Hydroxy-2-oxoglutarate <=> Pyruvate + Glyoxylate (R00470, EC 4.1.3.42). Catalysed by 2-dehydro-3-deoxyphosphogluconate aldolase / (4S)-4-hydroxy-2-oxoglutarate aldolase: NFI81_01200, NFI81_17825.
- L-Asparagine <=> L-Aspartate. L-Asparagine + H2O <=> L-Aspartate + Ammonia (R00485, EC 3.5.1.1). Catalysed by L-asparaginase: NFI81_10205; L-asparaginase / beta-aspartyl-peptidase: NFI81_01775.
- L-Asparagine <=> L-Aspartate. ATP + L-Aspartate + L-Glutamine + H2O <=> AMP + Diphosphate + L-Asparagine + L-Glutamate (R00578, EC 6.3.5.4). Catalysed by asparagine synthase (glutamine-hydrolysing): asnB (NFI81_00245), NFI81_15630.
- ITP <=> IMP. ITP + H2O <=> IMP + Diphosphate (R00720, EC 3.6.1.66). Catalysed by XTP/dITP diphosphohydrolase: NFI81_16420.
- ITP <=> IDP. ATP + IDP <=> ADP + ITP (R00722, EC 2.7.4.6). Catalysed by nucleoside-diphosphate kinase: NFI81_16405.
- Ethanol <=> Acetaldehyde. Ethanol + NADP+ <=> Acetaldehyde + NADPH + H+ (R00746, EC 1.1.1.2). Catalysed by alcohol dehydrogenase (NADP+): NFI81_03860.
- Dolichyl phosphate D-mannose <=> GDP-mannose + Dolichyl phosphate. GDP-mannose + Dolichyl phosphate <=> GDP + Dolichyl phosphate D-mannose (R01009, EC 2.4.1.83). Catalysed by dolichol-phosphate mannosyltransferase: NFI81_12925, NFI81_19445, NFI81_19485.
- D-Ribose <=> D-Ribose 5-phosphate. ATP + D-Ribose <=> ADP + D-Ribose 5-phosphate (R01051, EC 2.7.1.15). Catalysed by ribokinase: rbsK (NFI81_02525).
- O-Acetyl-L-homoserine <=> L-Homocysteine. O-Acetyl-L-homoserine + Hydrogen sulfide <=> L-Homocysteine + Acetate (R01287, EC 2.5.1.49). Catalysed by O-acetylhomoserine (thiol)-lyase: NFI81_05580.
- 2-Oxosuccinamate <=> Oxaloacetate. 2-Oxosuccinamate + H2O <=> Oxaloacetate + Ammonia (R00348, EC 3.5.1.3). Catalysed by omega-amidase: NFI81_18185.
- Acyl-[acyl-carrier protein] <=> trans-2,3-Dehydroacyl-[acyl-carrier protein]. Acyl-[acyl-carrier protein] + NADP+ <=> trans-2,3-Dehydroacyl-[acyl-carrier protein] + NADPH + H+ (R01404, EC 1.3.1.10). Catalysed by enoyl-[acyl-carrier protein] reductase I: NFI81_20365.
- 1,4-beta-D-Xylan <=> D-Xylose. D-Xylose + 1,4-beta-D-Xylan <=> 1,4-beta-D-Xylan + H2O (R01433, EC 3.2.1.37). Catalysed by xylan 1,4-beta-xylosidase: NFI81_03530, NFI81_09580, NFI81_22205.
- 2-Dehydro-3-deoxy-D-xylonate <=> 2,5-Dioxopentanoate. 2-Dehydro-3-deoxy-D-xylonate <=> 2,5-Dioxopentanoate + H2O (R09186, EC 4.2.1.141). Catalysed by 2-dehydro-3-deoxy-D-arabinonate dehydratase: NFI81_19315.
- D-Xylose <=> D-Xylulose (R01432, EC 5.3.1.5). Catalysed by xylose isomerase: xylA.
- D-Xylose <=> Xylitol. Xylitol + Oxygen <=> D-Xylose + Hydrogen peroxide (R07152, EC 1.1.3.41). Catalysed by alditol oxidase: NFI81_22110.
- Cob(I)alamin <=> Cobamide coenzyme. ATP + Cob(I)alamin <=> Triphosphate + Cobamide coenzyme (R01492, EC 2.5.1.17). Catalysed by cob(I)alamin adenosyltransferase: NFI81_22180.
- Deoxycytidine <=> dCMP. dCMP + H2O <=> Deoxycytidine + Orthophosphate (R01664, EC 3.1.3.5). Catalysed by 5'-nucleotidase: NFI81_06055; 5'/3'-nucleotidase: surE.
- Deoxycytidine <=> dCMP. ATP + Deoxycytidine <=> ADP + dCMP (R01666, EC 2.7.1.74). Catalysed by deoxyadenosine/deoxycytidine kinase: NFI81_06925.
- Pyridoxal <=> Pyridoxine. Pyridoxine + NADP+ <=> Pyridoxal + NADPH + H+ (R01708, EC 1.1.1.65). Catalysed by pyridoxine 4-dehydrogenase: NFI81_01885.
- Pyridoxal <=> Pyridoxamine. Pyridoxamine + H2O + Oxygen <=> Pyridoxal + Ammonia + Hydrogen peroxide (R01710, EC 1.4.3.5). Catalysed by pyridoxamine 5'-phosphate oxidase: pdxH.
- Pyridoxal <=> Pyridoxine. Pyridoxine + Oxygen <=> Pyridoxal + Hydrogen peroxide (R01711, EC 1.4.3.5). Catalysed by pyridoxamine 5'-phosphate oxidase: pdxH.
- (R)-S-Lactoylglutathione <=> (R)-Lactate. (R)-S-Lactoylglutathione + H2O <=> Glutathione + (R)-Lactate (R01736, EC 3.1.2.6). Catalysed by hydroxyacylglutathione hydrolase: NFI81_13075, NFI81_22935.
- O-Acetyl-L-homoserine <=> L-Homoserine. Acetyl-CoA + L-Homoserine <=> CoA + O-Acetyl-L-homoserine (R01776, EC 2.3.1.31). Catalysed by homoserine O-acetyltransferase/O-succinyltransferase: metX.
- O-Acetyl-L-homoserine <=> L-Homocysteine. O-Acetyl-L-homoserine + Thiosulfate + Thioredoxin + H+ <=> L-Homocysteine + Sulfite + Thioredoxin disulfide + Acetate (R02026). Catalysed by O-acetylhomoserine (thiol)-lyase: NFI81_05580.
- Mannitol <=> D-Mannitol 1-phosphate. D-Mannitol 1-phosphate + H2O <=> Mannitol + Orthophosphate (R02167, EC 3.1.3.22). Catalysed by mannitol-1-/sugar-/sorbitol-6-/2-deoxyglucose-6-phosphatase: hxpB (NFI81_14235).
- Nicotinamide-beta-riboside <=> Nicotinamide D-ribonucleotide. Nicotinamide D-ribonucleotide + H2O <=> Nicotinamide-beta-riboside + Orthophosphate (R02323, EC 3.1.3.5). Catalysed by 5'-nucleotidase: NFI81_06055; 5'/3'-nucleotidase: surE.
- Nicotinamide D-ribonucleotide <=> NAD+. ATP + Nicotinamide D-ribonucleotide <=> Diphosphate + NAD+ (R00137, EC 2.7.7.18). Catalysed by nicotinate-nucleotide adenylyltransferase: nadD.
- Nicotinamide D-ribonucleotide <=> Nicotinate D-ribonucleotide. Nicotinamide D-ribonucleotide + H2O <=> Nicotinate D-ribonucleotide + Ammonia (R02322, EC 3.5.1.42). Catalysed by nicotinamide-nucleotide amidase: NFI81_09900.
- L-Rhamnose <=> L-Rhamnulose (R02437, EC 5.3.1.14). Catalysed by L-rhamnose isomerase / sugar isomerase: NFI81_15260.
- 2-Dehydro-3-deoxy-L-rhamnonate <=> 2,4-Diketo-3-deoxy-L-fuconate. 2-Dehydro-3-deoxy-L-rhamnonate + NAD+ <=> 2,4-Diketo-3-deoxy-L-fuconate + NADH + H+ (R11339, EC 1.1.1.401). Catalysed by 2-dehydro-3-deoxy-L-rhamnonate dehydrogenase (NAD+): NFI81_23390.
- Deoxyuridine <=> dUMP. ATP + Deoxyuridine <=> ADP + dUMP (R02099, EC 2.7.1.21). Catalysed by thymidine kinase: NFI81_16325.
- Deoxyuridine <=> dUMP. dUMP + H2O <=> Deoxyuridine + Orthophosphate (R02102, EC 3.1.3.5). Catalysed by 5'-nucleotidase: NFI81_06055; 5'/3'-nucleotidase: surE.
- beta-D-Fructose 6-phosphate <=> alpha-D-Glucose 6-phosphate. alpha-D-Glucose 6-phosphate <=> beta-D-Fructose 6-phosphate (R02740, EC 5.3.1.9). Catalysed by glucose-6-phosphate isomerase: pgi.
- 2-Deoxy-D-ribose 5-phosphate <=> D-Glyceraldehyde 3-phosphate. 2-Deoxy-D-ribose 5-phosphate <=> D-Glyceraldehyde 3-phosphate + Acetaldehyde (R01066, EC 4.1.2.4). Catalysed by deoxyribose-phosphate aldolase: deoC (NFI81_18915).
- 2-Deoxy-D-ribose 5-phosphate <=> Deoxyribose. 2-Deoxy-D-ribose 5-phosphate + ADP <=> Deoxyribose + ATP (R02750, EC 2.7.1.15). Catalysed by ribokinase: rbsK.
- 3-Oxoacyl-[acyl-carrier protein] <=> (3R)-3-Hydroxyacyl-[acyl-carrier protein]. (3R)-3-Hydroxyacyl-[acyl-carrier protein] + NADP+ <=> 3-Oxoacyl-[acyl-carrier protein] + NADPH + H+ (R02767, EC 1.1.1.100). Catalysed by 3-oxoacyl-[acyl-carrier protein] reductase: fabG, NFI81_07820, NFI81_08695, NFI81_08890, NFI81_08895, NFI81_15535, NFI81_23240.
- (3R)-3-Hydroxyacyl-[acyl-carrier protein] <=> trans-2,3-Dehydroacyl-[acyl-carrier protein]. (3R)-3-Hydroxyacyl-[acyl-carrier protein] <=> trans-2,3-Dehydroacyl-[acyl-carrier protein] + H2O (R10208, EC 4.2.1.59). Catalysed by 3-hydroxyacyl-[acyl-carrier-protein] dehydratase: NFI81_02485; UDP-3-O-[3-hydroxymyristoyl] N-acetylglucosamine deacetylase / 3-hydroxyacyl-[acyl-carrier-protein] dehydratase: NFI81_23475.
- UDP-N-acetylmuramoyl-L-alanine <=> UDP-N-acetylmuramoyl-L-alanyl-D-glutamate. ATP + UDP-N-acetylmuramoyl-L-alanine + D-Glutamate <=> ADP + Orthophosphate + UDP-N-acetylmuramoyl-L-alanyl-D-glutamate (R02783, EC 6.3.2.9). Catalysed by UDP-N-acetylmuramoylalanine--D-glutamate ligase: murD (NFI81_21005).
- UDP-N-acetylmuramoyl-L-alanyl-gamma-D-glutamyl-L-lysine <=> UDPMurNAc(oyl-L-Ala-D-gamma-Glu-L-Lys-D-Ala-D-Ala). ATP + UDP-N-acetylmuramoyl-L-alanyl-gamma-D-glutamyl-L-lysine + D-Alanyl-D-alanine <=> ADP + Orthophosphate + UDPMurNAc(oyl-L-Ala-D-gamma-Glu-L-Lys-D-Ala-D-Ala) (R04573, EC 6.3.2.10). Catalysed by Alr-MurF fusion protein: NFI81_13455; UDP-N-acetylmuramoyl-tripeptide--D-alanyl-D-alanine ligase: NFI81_15690.
- UDPMurNAc(oyl-L-Ala-D-gamma-Glu-L-Lys-D-Ala-D-Ala) <=> MurAc(oyl-L-Ala-D-gamma-Glu-L-Lys-D-Ala-D-Ala)-diphospho-undecaprenol. UDPMurNAc(oyl-L-Ala-D-gamma-Glu-L-Lys-D-Ala-D-Ala) + di-trans,poly-cis-Undecaprenyl phosphate <=> UMP + MurAc(oyl-L-Ala-D-gamma-Glu-L-Lys-D-Ala-D-Ala)-diphospho-undecaprenol (R05629, EC 2.7.8.13). Catalysed by phospho-N-acetylmuramoyl-pentapeptide-transferase: mraY.
- MurAc(oyl-L-Ala-D-gamma-Glu-L-Lys-D-Ala-D-Ala)-diphospho-undecaprenol <=> Undecaprenyl-diphospho-N-acetylmuramoyl-(N-acetylglucosamine)-L-alanyl-gamma-D-glutamyl-L-lysyl-D-alanyl-D-alanine. MurAc(oyl-L-Ala-D-gamma-Glu-L-Lys-D-Ala-D-Ala)-diphospho-undecaprenol + UDP-N-acetyl-alpha-D-glucosamine <=> Undecaprenyl-diphospho-N-acetylmuramoyl-(N-acetylglucosamine)-L-alanyl-gamma-D-glutamyl-L-lysyl-D-alanyl-D-alanine + UDP (R05662, EC 2.4.1.227). Catalysed by UDP-N-acetylglucosamine--N-acetylmuramyl-(pentapeptide) pyrophosphoryl-undecaprenol N-acetylglucosamine transferase: murG.
- XTP <=> Xanthosine 5'-phosphate. XTP + H2O <=> Xanthosine 5'-phosphate + Diphosphate (R02720, EC 3.6.1.66). Catalysed by XTP/dITP diphosphohydrolase: NFI81_16420.
- Pantetheine <=> Pantetheine 4'-phosphate. ATP + Pantetheine <=> ADP + Pantetheine 4'-phosphate (R02971, EC 2.7.1.33). Catalysed by type III pantothenate kinase: NFI81_12500, NFI81_17745.
- UDP-N-acetylmuramoyl-L-alanine <=> UDP-N-acetylmuramate. ATP + UDP-N-acetylmuramate + L-Alanine <=> ADP + Orthophosphate + UDP-N-acetylmuramoyl-L-alanine (R03193, EC 6.3.2.8). Catalysed by UDP-N-acetylmuramate--alanine ligase: murC (NFI81_21020).
- 3'-AMP <=> Adenosine. 3'-AMP + H2O <=> Adenosine + Orthophosphate (R01562, EC 3.1.3.6). Catalysed by 5'/3'-nucleotidase: surE.
- 3'-UMP <=> Uridine. 3'-UMP + H2O <=> Uridine + Orthophosphate (R01877, EC 3.1.3.6). Catalysed by 5'/3'-nucleotidase: surE.
- Carbamate <=> Carbamoyl phosphate. ATP + Carbamate <=> ADP + Carbamoyl phosphate (R01395, EC 6.3.5.5). Catalysed by carbamoyl-phosphate synthase large subunit: carB; carbamoyl-phosphate synthase small subunit: carA.
- D-Allose 6-phosphate <=> D-Allulose 6-phosphate (R09030, EC 5.3.1.6). Catalysed by ribose 5-phosphate isomerase B: NFI81_01870, rpiB.
- L-Selenocysteine <=> L-Alanine + Hydrogen selenide. L-Selenocysteine + Reduced acceptor <=> Hydrogen selenide + L-Alanine + Acceptor (R03599, EC 4.4.1.16). Catalysed by cysteine desulfurase / selenocysteine lyase: NFI81_26110.
- Hydrogen selenide <=> Selenophosphoric acid. ATP + Hydrogen selenide + H2O <=> AMP + Selenophosphoric acid + Orthophosphate (R03595, EC 2.7.9.3). Catalysed by selenide, water dikinase: selD (NFI81_07940).
- Selenophosphoric acid <=> L-Selenocysteinyl-tRNA(Sec). L-Seryl-tRNA(Sec) + Selenophosphoric acid <=> L-Selenocysteinyl-tRNA(Sec) + Orthophosphate (R08219, EC 2.9.1.1). Catalysed by L-seryl-tRNA(Ser) seleniumtransferase: NFI81_09470, NFI81_09985.
- Glutaminyl-tRNA <=> L-Glutamine. ATP + L-Glutamine + tRNA(Gln) <=> AMP + Diphosphate + Glutaminyl-tRNA (R03652, EC 6.1.1.18). Catalysed by glutaminyl-tRNA synthetase: NFI81_09800.
- 2-Dehydro-3-deoxy-L-fuconate <=> L-Fuconate. L-Fuconate <=> 2-Dehydro-3-deoxy-L-fuconate + H2O (R03688, EC 4.2.1.68). Catalysed by L-fuconate dehydratase: NFI81_03390.
- Phylloquinone <=> Phylloquinol. Phylloquinone + NADH + H+ <=> Phylloquinol + NAD+ (R03816, EC 1.6.5.2). Catalysed by NAD(P)H dehydrogenase (quinone): NFI81_12140; NAD(P)H dehydrogenase (quinone): NFI81_08770.
- Glutaminyl-tRNA <=> L-Glutamyl-tRNA(Gln). Glutaminyl-tRNA + L-Glutamate + Orthophosphate + ADP <=> L-Glutamyl-tRNA(Gln) + L-Glutamine + ATP + H2O (R03905, EC 6.3.5.7). Catalysed by aspartyl-tRNA(Asn)/glutamyl-tRNA(Gln) amidotransferase subunit A: gatA (NFI81_16000); aspartyl-tRNA(Asn)/glutamyl-tRNA(Gln) amidotransferase subunit B: gatB (NFI81_20750); aspartyl-tRNA(Asn)/glutamyl-tRNA(Gln) amidotransferase subunit C: gatC (NFI81_18180).
- 3'-CMP <=> Cytidine. 3'-CMP + H2O <=> Cytidine + Orthophosphate (R02370, EC 3.1.3.6). Catalysed by 5'/3'-nucleotidase: surE.
- Globoside <=> alpha-D-Galactosyl-(1->4)-beta-D-galactosyl-(1->4)-beta-D-glucosyl-(1<->1)-ceramide. alpha-D-Galactosyl-(1->4)-beta-D-galactosyl-(1->4)-beta-D-glucosyl-(1<->1)-ceramide + N-Acetyl-D-galactosamine <=> Globoside + H2O (R04184, EC 3.2.1.52). Catalysed by hexosaminidase: NFI81_03680, NFI81_16680.
- alpha-D-Galactosyl-(1->4)-beta-D-galactosyl-(1->4)-beta-D-glucosyl-(1<->1)-ceramide <=> Lactosylceramide. alpha-D-Galactosyl-(1->4)-beta-D-galactosyl-(1->4)-beta-D-glucosyl-(1<->1)-ceramide + H2O <=> D-Galactose + Lactosylceramide (R03618, EC 3.2.1.22). Catalysed by alpha-galactosidase: NFI81_02945.
- 2-Methylbut-2-enoyl-CoA <=> (S)-2-Methylbutanoyl-CoA. (S)-2-Methylbutanoyl-CoA + Acceptor <=> 2-Methylbut-2-enoyl-CoA + Reduced acceptor (R03172, EC 1.3.8.1). Catalysed by butyryl-CoA dehydrogenase: NFI81_23535.
- O-1-Alk-1-enyl-2-acyl-sn-glycero-3-phosphoethanolamine <=> 1-Alkenyl-2-acylglycerol. O-1-Alk-1-enyl-2-acyl-sn-glycero-3-phosphoethanolamine + H2O <=> 1-Alkenyl-2-acylglycerol + Ethanolamine phosphate (R07381, EC 3.1.4.3). Catalysed by phospholipase C: NFI81_03920, NFI81_07595, NFI81_21945.
- N-Acetyl-D-galactosaminyl-(N-acetylneuraminyl)-D-galactosyl-D-glucosylceramide <=> GM3. N-Acetyl-D-galactosaminyl-(N-acetylneuraminyl)-D-galactosyl-D-glucosylceramide + H2O <=> GM3 + N-Acetyl-D-galactosamine (R04586, EC 3.2.1.52). Catalysed by hexosaminidase: NFI81_03680, NFI81_16680.
- GM3 <=> Lactosylceramide. Lactosylceramide + N-Acetylneuraminate <=> GM3 + H2O (R03491, EC 3.2.1.18). Catalysed by sialidase-1: NFI81_11725.
- L-Selenocystathionine <=> Selenohomocysteine. L-Selenocystathionine + H2O <=> Selenohomocysteine + Ammonia + Pyruvate (R04941, EC 4.4.1.13). Catalysed by cysteine-S-conjugate beta-lyase: NFI81_18555.
- Selenohomocysteine <=> L-Selenomethionine. Selenohomocysteine + 5-Methyltetrahydropteroyltri-L-glutamate <=> L-Selenomethionine + Tetrahydropteroyltri-L-glutamate (R09365, EC 2.1.1.13, 2.1.1.14). Catalysed by 5-methyltetrahydrofolate--homocysteine methyltransferase: metH; 5-methyltetrahydropteroyltriglutamate--homocysteine methyltransferase: metE.
- L-Selenomethionine <=> Selenomethionyl-tRNA(Met). ATP + L-Selenomethionine + tRNA(Met) <=> AMP + Diphosphate + Selenomethionyl-tRNA(Met) (R04773, EC 6.1.1.10). Catalysed by methionyl-tRNA synthetase: metG (NFI81_23755).
- D-Urobilinogen <=> Bilirubin beta-diglucuronide. Bilirubin beta-diglucuronide + 2 H2O + 3 Reduced acceptor <=> D-Urobilinogen + 2 D-Glucuronate + 3 Acceptor (R04979, EC 3.2.1.31). Catalysed by beta-glucuronidase: NFI81_25450.
- GA2 <=> Lactosylceramide. GA2 + H2O <=> Lactosylceramide + N-Acetyl-D-galactosamine (R03492, EC 3.2.1.52). Catalysed by hexosaminidase: NFI81_03680, NFI81_16680.
- Guanosine 3'-phosphate <=> Guanosine. Guanosine 3'-phosphate + H2O <=> Guanosine + Orthophosphate (R02148, EC 3.1.3.6). Catalysed by 5'/3'-nucleotidase: surE.
- trans-3-Chloro-2-propene-1-ol <=> trans-1,3-Dichloropropene. trans-1,3-Dichloropropene + H2O <=> trans-3-Chloro-2-propene-1-ol + Hydrochloric acid (R05367, EC 3.8.1.5). Catalysed by haloalkane dehalogenase: NFI81_03885.
- cis-3-Chloro-2-propene-1-ol <=> cis-1,3-Dichloropropene. cis-1,3-Dichloropropene + H2O <=> cis-3-Chloro-2-propene-1-ol + Hydrochloric acid (R05368, EC 3.8.1.5). Catalysed by haloalkane dehalogenase: NFI81_03885.
- 2-Chloroethanol <=> 1,2-Dichloroethane. 1,2-Dichloroethane + H2O <=> 2-Chloroethanol + Hydrochloric acid (R05284, EC 3.8.1.5). Catalysed by haloalkane dehalogenase: NFI81_03885.
- cis-2-Chloro-4-carboxymethylenebut-2-en-1,4-olide <=> 2-Chloromaleylacetate. cis-2-Chloro-4-carboxymethylenebut-2-en-1,4-olide + H2O <=> 2-Chloromaleylacetate (R05511, EC 3.1.1.45). Catalysed by carboxymethylenebutenolidase: NFI81_04430.
- 4-Chlorocatechol <=> 5-Chloro-2-hydroxymuconic semialdehyde. 4-Chlorocatechol + Oxygen <=> 5-Chloro-2-hydroxymuconic semialdehyde (R05406, EC 1.13.11.2). Catalysed by catechol 2,3-dioxygenase: NFI81_01935.
- L-Allothreonine <=> Glycine. L-Allothreonine <=> Glycine + Acetaldehyde (R06171, EC 4.1.2.48). Catalysed by threonine aldolase: NFI81_14660.
- (6Z,9Z,12Z)-Octadecatrienoic acid <=> Linoleate. Linoleate + 2 Reduced ferredoxin + Oxygen + 2 H+ <=> (6Z,9Z,12Z)-Octadecatrienoic acid + 2 Oxidized ferredoxin + 2 H2O (R07063, EC 1.14.19.46). Catalysed by sn-1 linoleoyl-lipid 6-desaturase: NFI81_00830, NFI81_22590.
- 4-Fluoromuconolactone <=> 2-Maleylacetate. 4-Fluoromuconolactone + H2O <=> 2-Maleylacetate + Hydrofluoric acid (R08121, EC 3.1.1.45). Catalysed by carboxymethylenebutenolidase: NFI81_04430.
- 1D-chiro-Inositol <=> 1-Keto-D-chiro-inositol. 1D-chiro-Inositol + NAD+ <=> 1-Keto-D-chiro-inositol + NADH + H+ (R09951, EC 1.1.1.369). Catalysed by myo-inositol 2-dehydrogenase / D-chiro-inositol 1-dehydrogenase: iolG, NFI81_18125.
- 1-Keto-D-chiro-inositol <=> 2,4,6/3,5-Pentahydroxycyclohexanone (R09952, EC 5.3.99.11). Catalysed by 2-keto-myo-inositol isomerase: NFI81_01940.
- Linamarin <=> Acetone cyanohydrin. Linamarin + H2O <=> Acetone cyanohydrin + beta-D-Glucose (R10040, EC 3.2.1.21). Catalysed by beta-glucosidase: NFI81_13995.
- (S)-2-Aminobutanoate <=> 2-Oxobutanoate. (S)-2-Aminobutanoate + 2-Oxoglutarate <=> 2-Oxobutanoate + L-Glutamate (R10991, EC 2.6.1.42). Catalysed by branched-chain amino acid aminotransferase: NFI81_22175.
- H. pylori KDO2-lipid IVA <=> Stearoyl-KDO2-lipid IVA. Octadecanoyl-[acyl-carrier protein] + H. pylori KDO2-lipid IVA <=> Stearoyl-KDO2-lipid IVA + Acyl-carrier protein (R12193, EC 2.3.1.-). Catalysed by Kdo2-lipid IVA lauroyltransferase/acyltransferase: NFI81_06375, NFI81_10950, NFI81_25385, NFI81_25390.
- Acyl-[acyl-carrier protein] <=> Acyl phosphate. Acyl-[acyl-carrier protein] + Orthophosphate <=> Acyl phosphate + Acyl-carrier protein (R12240, EC 2.3.1.274). Catalysed by phosphate acyltransferase: plsX (NFI81_17685).
- Daidzin <=> Daidzein. Daidzin + H2O <=> Daidzein + beta-D-Glucose (R13051, EC 3.2.1.21). Catalysed by beta-glucosidase: NFI81_13995.
- beta-L-Fucopyranose <=> L-Fucono-1,5-lactone. beta-L-Fucopyranose + NADP+ <=> L-Fucono-1,5-lactone + NADPH + H+ (R13105, EC 1.1.1.435). Catalysed by L-fucose dehydrogenase: NFI81_11055.
- Acyl-[acyl-carrier protein] + Malonyl-[acyl-carrier protein] <=> 3-Oxoacyl-[acyl-carrier protein] + CO2 + Acyl-carrier protein (R02768, EC 2.3.1.179, 2.3.1.41). Catalysed by 3-oxoacyl-[acyl-carrier-protein] synthase I: NFI81_02425, NFI81_02450, NFI81_02465, NFI81_26220; 3-oxoacyl-[acyl-carrier-protein] synthase II: fabF.
- 1,3,4,6-Tetrachloro-1,4-cyclohexadiene + H2O <=> 2,4,5-Trichloro-2,5-cyclohexadiene-1-ol + Hydrochloric acid (R05369, EC 3.8.1.5). Catalysed by haloalkane dehalogenase: NFI81_03885.
- 2,4,5-Trichloro-2,5-cyclohexadiene-1-ol + H2O <=> 2,5-Dichloro-2,5-cyclohexadiene-1,4-diol + Hydrochloric acid (R05370, EC 3.8.1.5). Catalysed by haloalkane dehalogenase: NFI81_03885.

## Other genes on the map
- NFI81_08980: cbb3-type cytochrome c oxidase subunit I [K00404; EC 7.1.1.9]
- NFI81_12235: cbb3-type cytochrome c oxidase subunit I [K00404; EC 7.1.1.9]
- NFI81_08975: cytochrome c [K00405]
- NFI81_12230: cytochrome c [K00405]
- NFI81_00760: c-type cytochrome [K00406]
- NFI81_07045: acyl-CoA desaturase [K00507; EC 1.14.19.1]
- atpB (NFI81_13275): F0F1 ATP synthase subunit A [K02108]
- atpF (NFI81_13285): F0F1 ATP synthase subunit B [K02109]
- atpE (NFI81_13280): ATP synthase F0 subunit C [K02110]
- atpA (NFI81_15155): F0F1 ATP synthase subunit alpha [K02111; EC 7.1.2.2, 7.2.2.1]
- atpD (NFI81_19800): F0F1 ATP synthase subunit beta [K02112; EC 7.1.2.2, 7.2.2.1]
- atpH (NFI81_13290): ATP synthase F1 subunit delta [K02113]
- atpC (NFI81_19805): ATP synthase F1 subunit epsilon [K02114]
- atpG (NFI81_15160): ATP synthase F1 subunit gamma [K02115]
- NFI81_21115: cbb3-type cytochrome c oxidase subunit I [K02274; EC 7.1.1.9]
- NFI81_21110: cytochrome c oxidase subunit II [K02275; EC 7.1.1.9]
- NFI81_17895: heme-copper oxidase subunit III [K02276; EC 7.1.1.9]
- NFI81_21130: cytochrome c oxidase subunit 3 [K02276; EC 7.1.1.9]
- NFI81_21135: cytochrome c oxidase subunit 3 [K02276; EC 7.1.1.9]
- NFI81_21140: cytochrome C oxidase subunit IV family protein [K02277; EC 7.1.1.9]
- NFI81_15900: glucosamine-6-phosphate deaminase [K02564; EC 3.5.99.6]
- nagB (NFI81_19595): glucosamine-6-phosphate deaminase [K02564; EC 3.5.99.6]
- NFI81_21320: glucosamine-6-phosphate deaminase [K02564; EC 3.5.99.6]
- NFI81_20425: transpeptidase family protein [K03587; EC 3.4.16.4]
- mtgA (NFI81_09355): monofunctional biosynthetic peptidoglycan transglycosylase [K03814; EC 2.4.99.28]
- NFI81_09655: NAD(P)/FAD-dependent oxidoreductase [K03885; EC 1.6.5.9]
- NFI81_25795: NAD(P)/FAD-dependent oxidoreductase [K03885; EC 1.6.5.9]
- NFI81_03435: transglycosylase domain-containing protein [K05366; EC 2.4.99.28, 3.4.16.4]
- NFI81_13255: transglycosylase domain-containing protein [K05366; EC 2.4.99.28, 3.4.16.4]
- NFI81_14550: transglycosylase domain-containing protein [K05366; EC 2.4.99.28, 3.4.16.4]
- pbpC (NFI81_19125): penicillin-binding protein 1C [K05367; EC 2.4.99.28]
- mrdA (NFI81_02340): penicillin-binding protein 2 [K05515; EC 3.4.16.4]
- dacB (NFI81_11120): D-alanyl-D-alanine carboxypeptidase/D-alanyl-D-alanine-endopeptidase [K07259; EC 3.4.16.4, 3.4.21.-]
- dacB (NFI81_19880): D-alanyl-D-alanine carboxypeptidase/D-alanyl-D-alanine-endopeptidase [K07259; EC 3.4.16.4, 3.4.21.-]
- NFI81_13135: ThuA domain-containing protein [K08738]
- crtI (NFI81_02710): phytoene desaturase family protein [K10210; EC 1.14.99.44]
- ccoN (NFI81_00765): cytochrome-c oxidase, cbb3-type subunit I [K15862; EC 7.1.1.9]

Name of this pathway: Metabolic pathways - Dyadobacter fanqingshengii
KEGG pathway dfq01100

## Modules complete in this genome
- Lysine biosynthesis, DAP aminotransferase pathway, aspartate => lysine (M00527)
- Valine/isoleucine biosynthesis, pyruvate => valine / 2-oxobutanoate => isoleucine (M00019)
- Cysteine biosynthesis, serine => cysteine (M00021)
- Tryptophan biosynthesis, chorismate => tryptophan (M00023)
- Tetrahydrofolate biosynthesis, GTP => THF (M00126)
- C10-C20 isoprenoid biosynthesis, bacteria (M00364)
- Histidine biosynthesis, PRPP => histidine (M00026)
- De novo purine biosynthesis, PRPP + glutamine => IMP (M00048)
- Adenine ribonucleotide biosynthesis, IMP => ADP,ATP (M00049)
- Guanine ribonucleotide biosynthesis, IMP => GDP,GTP (M00050)
- Pyrimidine ribonucleotide biosynthesis, UMP => UDP/UTP,CDP/CTP (M00052)
- Deoxyribonucleotide biosynthesis, ADP/GDP/CDP/UDP => dATP/dGTP/dCTP/dUTP (M00053)
- beta-Oxidation, acyl-CoA synthesis (M00086)
- CMP-KDO biosynthesis, ribulose-5P => CMP-KDO (M00063)
- ADP-LDmanHep biosynthesis, sedoheptulose-7P => ADP-LDmanHep (M00064)
- NADH:quinone oxidoreductase, prokaryotes (M00144)
- Citrate cycle, first carbon oxidation, oxaloacetate => 2-oxoglutarate (M00010)
- Citrate cycle, second carbon oxidation, 2-oxoglutarate => oxaloacetate (M00011)
- Glycolysis, core module involving three-carbon compounds (M00002)
- Pentose phosphate pathway (Pentose phosphate cycle) (M00004)
- PRPP biosynthesis, ribose-5P => PRPP (M00005)
- Pentose phosphate pathway, oxidative phase, glucose-6P => ribulose-5P (M00006)
- Glycolysis (Embden-Meyerhof pathway), glucose => pyruvate (M00001)
- NAD biosynthesis, aspartate => quinolinate => NAD (M00115)
- Pantothenate biosynthesis, valine/L-aspartate => pantothenate (M00119)
- Pentose phosphate pathway, non-oxidative phase, fructose-6P => ribose-5P (M00007)
- Citrate cycle (TCA cycle, Krebs cycle) (M00009)
- Proline biosynthesis, glutamate => proline (M00015)
- Threonine biosynthesis, aspartate => homoserine => threonine (M00018)
- Coenzyme A biosynthesis, pantothenate => CoA (M00120)
- Heme biosynthesis, plants and bacteria, glutamate => heme (M00121)
- Cobalamin biosynthesis, cobyrinate a,c-diamide => cobalamin (M00122)
- C5 isoprenoid biosynthesis, non-mevalonate pathway (M00096)
- Isoleucine biosynthesis, pyruvate => 2-oxobutanoate (M00535)
- Cytochrome c oxidase, prokaryotes (M00155)
- UDP-Glc biosynthesis, Glc => UDP-Glc (M00549)
- Glycine cleavage system (M00621)
- Isoleucine biosynthesis, threonine => 2-oxobutanoate => isoleucine (M00570)
- Galacturonate degradation, bacteria, galacturonate => pyruvate + glyceraldehyde-3P (M00631)
- F-type ATPase, prokaryotes and chloroplasts (M00157)
- Phosphate acetyltransferase-acetate kinase pathway, acetyl-CoA => acetate (M00579)
- Leucine biosynthesis, 2-oxoisovalerate => 2-oxoisocaproate (M00432)
- Fatty acid biosynthesis, initiation (M00082)
- Fatty acid biosynthesis, elongation (M00083)
- CAM (Crassulacean acid metabolism), dark (M00168)
- Pyruvate oxidation, pyruvate => acetyl-CoA (M00307)
- Phosphatidylethanolamine (PE) biosynthesis, PA => PS => PE (M00093)
- dTDP-L-Rha biosynthesis, Glc-1P => dTDP-L-Rha (M00793)
- Lipoic acid biosynthesis, plants and bacteria, octanoyl-ACP => dihydrolipoyl-E2/H (M00881)
- Proline degradation, proline => glutamate (M00970)
- Proline metabolism (M00972)
- Adenine ribonucleotide degradation, AMP => Urate (M00958)
- GDP-L-Fuc biosynthesis, GDP-Man => GDP-L-Fuc (M01016)
- UDP-GalNAcA biosynthesis, UDP-GlcNAc => UDP-GalNAcA (M01036)
- UDP-Galf biosynthesis, UDP-Glc => UDP-Galf (M01004)
